Carbon fixation in photosynthetic organisms in Corynebacterium pseudotuberculosis 267
Subsystem of Path2Models BMID000000142514, a genome-scale metabolic model of Corynebacterium pseudotuberculosis 267. It holds 17 reactions and 15 genes.
The model assigns no subsystems; reactions are grouped by the KEGG pathway of their KEGG reaction, so a group may be only a fragment of its pathway. Arrows are two-way because the pipeline did not curate directions.

- D-fructofuranose 1,6-bisphosphate(4-) ⇌ D-glyceraldehyde 3-phosphate + glycerone phosphate in the intracellular. D-fructose-1,6-bisphosphate D-glyceraldehyde-3-phosphate-lyase (glycerone-phosphate-forming) (EC 4.1.2.13), encoded by Cp267_1932.
- H(+) + NADH(2-) + 3-phosphonato-D-glyceroyl phosphate(4-) ⇌ D-glyceraldehyde 3-phosphate + NAD(+) + phosphate in the intracellular. D-glyceraldehyde-3-phosphate:NAD+ oxidoreductase (phosphorylating) (EC 1.2.1.12, 1.2.1.13, 1.2.1.59), encoded by Cp267_0725 or Cp267_1158.
- glycerone phosphate ⇌ D-glyceraldehyde 3-phosphate in the intracellular. D-glyceraldehyde-3-phosphate aldose-ketose-isomerase (EC 5.3.1.1), encoded by Cp267_1156.
- sedoheptulose 7-phosphate(2-) + D-glyceraldehyde 3-phosphate ⇌ D-xylulose 5-phosphate(2-) + D-ribose 5-phosphate in the intracellular. Sedoheptulose-7-phosphate:D-glyceraldehyde-3-phosphate glycolaldehyde transferase (EC 2.2.1.1), encoded by Cp267_1149.
- D-ribulose 5-phosphate(2-) ⇌ D-ribose 5-phosphate in the intracellular. D-ribose-5-phosphate aldose-ketose-isomerase (EC 5.3.1.20, 5.3.1.6), encoded by Cp267_1670.
- D-xylulose 5-phosphate(2-) ⇌ D-ribulose 5-phosphate(2-) in the intracellular. D-Ribulose-5-phosphate 3-epimerase (EC 5.1.3.1), encoded by Cp267_1168.
- D-xylulose 5-phosphate(2-) + D-erythrose 4-phosphate(2-) ⇌ D-glyceraldehyde 3-phosphate + beta-D-fructofuranose 6-phosphate(2-) in the intracellular. D-Fructose 6-phosphate:D-glyceraldehyde-3-phosphate glycolaldehyde transferase (EC 2.2.1.1), encoded by Cp267_1149.
- H(+) + 3-phosphonato-D-glyceroyl phosphate(4-) + NADPH ⇌ NADP(+) + D-glyceraldehyde 3-phosphate + phosphate in the intracellular. D-glyceraldehyde-3-phosphate:NADP+ oxidoreductase (phosphorylating) (EC 1.2.1.13, 1.2.1.59), encoded by Cp267_0725 or Cp267_1158.
- H(+) + oxaloacetate + NADPH ⇌ NADP(+) + (S)-malate in the intracellular. (S)-malate:NADP+ oxidoreductase (EC 1.1.1.299, 1.1.1.82), encoded by Cp267_1658.
- H(+) + NADH(2-) + oxaloacetate ⇌ NAD(+) + (S)-malate in the intracellular. (S)-malate:NAD+ oxidoreductase (EC 1.1.1.299, 1.1.1.37, 1.1.1.38), encoded by Cp267_1658.
- H2O + D-fructofuranose 1,6-bisphosphate(4-) ⇌ beta-D-fructofuranose 6-phosphate(2-) + phosphate in the intracellular. D-Fructose-1,6-bisphosphate 1-phosphohydrolase (EC 3.1.3.11), encoded by Cp267_0772 or Cp267_0915.
- D-erythrose 4-phosphate(2-) + glycerone phosphate ⇌ sedoheptulose 1,7-bisphosphate(4-) in the intracellular. Sedoheptulose 1,7-bisphosphate D-glyceraldehyde-3-phosphate-lyase (EC 4.1.2.-, 4.1.2.13), encoded by Cp267_1932.
- 3-phosphonato-D-glyceroyl phosphate(4-) + ADP ⇌ 3-phospho-D-glycerate + ATP in the intracellular. ATP:3-phospho-D-glycerate 1-phosphotransferase (EC 2.7.2.3), encoded by Cp267_1157.
- pyruvate + L-glutamate ⇌ 2-oxoglutarate + L-alanine zwitterion in the intracellular. L-Alanine:2-oxoglutarate aminotransferase (EC 2.6.1.2), encoded by Cp267_1998 or Cp267_1396.
- oxaloacetate + L-glutamate ⇌ 2-oxoglutarate + L-aspartate(1-) in the intracellular. L-Aspartate:2-oxoglutarate aminotransferase (EC 2.6.1.1), encoded by Cp267_1998.
- H(+) + oxaloacetate + phosphate ⇌ CO(2) + H2O + phosphoenolpyruvate in the intracellular. phosphate:oxaloacetate carboxy-lyase (adding phosphate;phosphoenolpyruvate-forming) (EC 4.1.1.31), encoded by Cp267_1155 or Cp267_2016.
- CO(2) + ADP + phosphoenolpyruvate ⇌ ATP + oxaloacetate in the intracellular. ATP:oxaloacetate carboxy-lyase (transphosphorylating;phosphoenolpyruvate-forming) (EC 4.1.1.49), encoded by Cp267_1155 or Cp267_2016.

Genes: Cp267_1932, Cp267_0725, Cp267_1158, Cp267_1156, Cp267_0772, Cp267_0915, Cp267_1157, Cp267_1658, Cp267_1149, Cp267_1670, Cp267_1168, Cp267_1998, Cp267_1396, Cp267_1155, Cp267_2016